Transport, periplasmatic in Escherichia coli DEC12A (part 5 of 5)
Subsystem of AGORA2 Escherichia coli DEC12A, a genome-scale metabolic model of Escherichia coli DEC12A, version 2.01. It holds 1153 reactions.

933. beta-glucuronidase reaction product export SKF 104557  (N-Despropyl Ropinirole), periplasmatic
   SKF 104557 (N-Despropyl Ropinirole) [cytosol] -> SKF 104557 (N-Despropyl Ropinirole) [periplasm]

934. SKF 104557  (N-Despropyl Ropinirole) diffusion extracellular to periplasm
   SKF 104557 (N-Despropyl Ropinirole) [extracellular space] <-> SKF 104557 (N-Despropyl Ropinirole) [periplasm]

935. SKF 96990 Glucuronide diffusion extracellular to periplasm
   SKF 96990 Glucuronide [extracellular space] <-> SKF 96990 Glucuronide [periplasm]

936. Glucuronate transport in via proton symport SKF 96990 Glucuronide, periplasmatic
   H+ [periplasm] + SKF 96990 Glucuronide [periplasm] -> H+ [cytosol] + SKF 96990 Glucuronide [cytosol]

937. beta-glucuronidase reaction product export SKF 96990, periplasmatic
   SKF 96990 [cytosol] -> SKF 96990 [periplasm]

938. SKF 96990 diffusion extracellular to periplasm
   SKF 96990 [extracellular space] <-> SKF 96990 [periplasm]

939. SKF 89124 Glucuronide diffusion extracellular to periplasm
   SKF 89124 Glucuronide [extracellular space] <-> SKF 89124 Glucuronide [periplasm]

940. Glucuronate transport in via proton symport SKF 89124 Glucuronide, periplasmatic
   H+ [periplasm] + SKF 89124 Glucuronide [periplasm] -> H+ [cytosol] + SKF 89124 Glucuronide [cytosol]

941. beta-glucuronidase reaction product export Hydroxy Ropinirole, periplasmatic
   Hydroxy Ropinirole [cytosol] -> Hydroxy Ropinirole [periplasm]

942. Hydroxy Ropinirole diffusion extracellular to periplasm
   Hydroxy Ropinirole [extracellular space] <-> Hydroxy Ropinirole [periplasm]

943. rosuvastatin-glucuronide diffusion extracellular to periplasm
   rosuvastatin-glucuronide [extracellular space] <-> rosuvastatin-glucuronide [periplasm]

944. Glucuronate transport in via proton symport rosuvastatin-glucuronide, periplasmatic
   H+ [periplasm] + rosuvastatin-glucuronide [periplasm] -> H+ [cytosol] + rosuvastatin-glucuronide [cytosol]

945. beta-glucuronidase reaction product export rosuvastatin, periplasmatic
   rosuvastatin [cytosol] -> rosuvastatin [periplasm]

946. rosuvastatin diffusion extracellular to periplasm
   rosuvastatin [extracellular space] <-> rosuvastatin [periplasm]

947. R-6-Hydroxywarfarin Glucuronate diffusion extracellular to periplasm
   R-6-Hydroxywarfarin Glucuronate [extracellular space] <-> R-6-Hydroxywarfarin Glucuronate [periplasm]

948. Glucuronate transport in via proton symport R-6-Hydroxywarfarin Glucuronate, periplasmatic
   R-6-Hydroxywarfarin Glucuronate [periplasm] + H+ [periplasm] -> R-6-Hydroxywarfarin Glucuronate [cytosol] + H+ [cytosol]

949. beta-glucuronidase reaction product export R-6-Hydroxywarfarin, periplasmatic
   R-6-Hydroxywarfarin [cytosol] -> R-6-Hydroxywarfarin [periplasm]

950. R-6-Hydroxywarfarin diffusion extracellular to periplasm
   R-6-Hydroxywarfarin [extracellular space] <-> R-6-Hydroxywarfarin [periplasm]

951. R-7-Hydroxy Warfarin Glucuronate diffusion extracellular to periplasm
   R-7-Hydroxy Warfarin Glucuronate [extracellular space] <-> R-7-Hydroxy Warfarin Glucuronate [periplasm]

952. Glucuronate transport in via proton symport R-7-Hydroxy Warfarin Glucuronate, periplasmatic
   R-7-Hydroxy Warfarin Glucuronate [periplasm] + H+ [periplasm] -> R-7-Hydroxy Warfarin Glucuronate [cytosol] + H+ [cytosol]

953. beta-glucuronidase reaction product export R-7-Hydroxywarfarin, periplasmatic
   R-7-Hydroxywarfarin [cytosol] -> R-7-Hydroxywarfarin [periplasm]

954. R-7-Hydroxywarfarin diffusion extracellular to periplasm
   R-7-Hydroxywarfarin [extracellular space] <-> R-7-Hydroxywarfarin [periplasm]

955. R-8-Hydroxywarfarin Glucuronate diffusion extracellular to periplasm
   R-8-Hydroxywarfarin Glucuronate [extracellular space] <-> R-8-Hydroxywarfarin Glucuronate [periplasm]

956. Glucuronate transport in via proton symport R-8-Hydroxywarfarin Glucuronate, periplasmatic
   R-8-Hydroxywarfarin Glucuronate [periplasm] + H+ [periplasm] -> R-8-Hydroxywarfarin Glucuronate [cytosol] + H+ [cytosol]

957. beta-glucuronidase reaction product export R-8-Hydroxywarfarin, periplasmatic
   R-8-Hydroxywarfarin [cytosol] -> R-8-Hydroxywarfarin [periplasm]

958. R-8-Hydroxywarfarin diffusion extracellular to periplasm
   R-8-Hydroxywarfarin [extracellular space] <-> R-8-Hydroxywarfarin [periplasm]

959. Salicin diffusion extracellular to periplasm
   Salicin [extracellular space] <-> Salicin [periplasm]

960. salicin transport via PEP:Pyr PTS, periplasmatic
   Phosphoenolpyruvate [cytosol] + Salicin [periplasm] -> Pyruvate [cytosol] + Salicin 6-phosphate [cytosol]

961. D-glucitol diffusion extracellular to periplasm
   D-glucitol [extracellular space] <-> D-glucitol [periplasm]

962. D sorbitol transport via PEPPyr PTS, periplasmatic
   Phosphoenolpyruvate [cytosol] + D-glucitol [periplasm] -> Pyruvate [cytosol] + D-Sorbitol 6-phosphate [cytosol]

963. beta-glucuronidase reaction product export Sb-611855 (Intermediate Of M3), periplasmatic
   Sb-611855 (Intermediate Of M3) [cytosol] -> Sb-611855 (Intermediate Of M3) [periplasm]

964. Sb-611855 (Intermediate Of M3) diffusion extracellular to periplasm
   Sb-611855 (Intermediate Of M3) [extracellular space] <-> Sb-611855 (Intermediate Of M3) [periplasm]

965. beta-glucuronidase reaction product export Sb_Y (Intermediate Of M4), periplasmatic
   Sb_Y (Intermediate Of M4) [cytosol] -> Sb_Y (Intermediate Of M4) [periplasm]

966. Sb_Y (Intermediate Of M4) diffusion extracellular to periplasm
   Sb_Y (Intermediate Of M4) [extracellular space] <-> Sb_Y (Intermediate Of M4) [periplasm]

967. SCH 488128 diffusion extracellular to periplasm
   SCH 488128 [extracellular space] <-> SCH 488128 [periplasm]

968. Glucuronate transport in via proton symport SCH 488128, periplasmatic
   H+ [periplasm] + SCH 488128 [periplasm] -> H+ [cytosol] + SCH 488128 [cytosol]

969. SCH 57871 Glucuronide diffusion extracellular to periplasm
   SCH 57871 Glucuronide [extracellular space] <-> SCH 57871 Glucuronide [periplasm]

970. Glucuronate transport in via proton symport SCH 57871 Glucuronide, periplasmatic
   H+ [periplasm] + SCH 57871 Glucuronide [periplasm] -> H+ [cytosol] + SCH 57871 Glucuronide [cytosol]

971. beta-glucuronidase reaction product export SCH 57871, periplasmatic
   SCH 57871 [cytosol] -> SCH 57871 [periplasm]

972. SCH 57871 diffusion extracellular to periplasm
   SCH 57871 [extracellular space] <-> SCH 57871 [periplasm]

973. selenite diffusion extracellular to periplasm
   selenite [extracellular space] <-> selenite [periplasm]

974. selenate diffusion extracellular to periplasm
   selenate [extracellular space] <-> selenate [periplasm]

975. D-serine diffusion extracellular to periplasm
   D-serine [extracellular space] <-> D-serine [periplasm]

976. d_Serine transport via proton symport, periplasmatic
   H+ [periplasm] + D-serine [periplasm] <-> H+ [cytosol] + D-serine [cytosol]

977. L-serine diffusion extracellular to periplasm
   L-serine [extracellular space] <-> L-serine [periplasm]

978. Major Facilitator (Mfs) Tcdb:2.A.18.8.1, periplasmatic
   H+ [periplasm] + L-serine [periplasm] -> H+ [cytosol] + L-serine [cytosol]

979. Major Facilitator (Mfs) Tcdb:2.A.1.44.1, periplasmatic
   L-serine [periplasm] <-> L-serine [cytosol]

980. Nw 1689 Acyl Glucuronide diffusion extracellular to periplasm
   Nw 1689 Acyl Glucuronide [extracellular space] <-> Nw 1689 Acyl Glucuronide [periplasm]

981. Glucuronate transport in via proton symport Nw 1689 Acyl Glucuronide, periplasmatic
   H+ [periplasm] + Nw 1689 Acyl Glucuronide [periplasm] -> H+ [cytosol] + Nw 1689 Acyl Glucuronide [cytosol]

982. beta-glucuronidase reaction product export Nw 1689 (N-Dealkylated Safinamide), periplasmatic
   Nw 1689 (N-Dealkylated Safinamide) [cytosol] -> Nw 1689 (N-Dealkylated Safinamide) [periplasm]

983. Nw 1689 (N-Dealkylated Safinamide) diffusion extracellular to periplasm
   Nw 1689 (N-Dealkylated Safinamide) [extracellular space] <-> Nw 1689 (N-Dealkylated Safinamide) [periplasm]

984. Sulfathiazole Glucuronide diffusion extracellular to periplasm
   Sulfathiazole Glucuronide [extracellular space] <-> Sulfathiazole Glucuronide [periplasm]

985. Glucuronate transport in via proton symport Sulfathiazole Glucuronide, periplasmatic
   H+ [periplasm] + Sulfathiazole Glucuronide [periplasm] -> H+ [cytosol] + Sulfathiazole Glucuronide [cytosol]

986. beta-glucuronidase reaction product export Sulfathiazole, periplasmatic
   Sulfathiazole [cytosol] -> Sulfathiazole [periplasm]

987. Sulfathiazole diffusion extracellular to periplasm
   Sulfathiazole [extracellular space] <-> Sulfathiazole [periplasm]

988. Siroheme diffusion extracellular to periplasm
   Siroheme [extracellular space] <-> Siroheme [periplasm]

989. Siroheme transport via ABC system, periplasmatic
   ATP [cytosol] + H2O [cytosol] + Siroheme [periplasm] -> ADP [cytosol] + H+ [cytosol] + phosphate [cytosol] + Siroheme [cytosol]

990. simvastatin-acyl-glucuronide diffusion extracellular to periplasm
   simvastatin-acyl-glucuronide [extracellular space] <-> simvastatin-acyl-glucuronide [periplasm]

991. Glucuronate transport in via proton symport simvastatin-acyl-glucuronide, periplasmatic
   H+ [periplasm] + simvastatin-acyl-glucuronide [periplasm] -> H+ [cytosol] + simvastatin-acyl-glucuronide [cytosol]

992. 2-Sulfamoylacetylphenol Glucuronide diffusion extracellular to periplasm
   2-Sulfamoylacetylphenol Glucuronide [extracellular space] <-> 2-Sulfamoylacetylphenol Glucuronide [periplasm]

993. Glucuronate transport in via proton symport 2-Sulfamoylacetylphenol Glucuronide, periplasmatic
   H+ [periplasm] + 2-Sulfamoylacetylphenol Glucuronide [periplasm] -> H+ [cytosol] + 2-Sulfamoylacetylphenol Glucuronide [cytosol]

994. beta-glucuronidase reaction product export 2-Sulfamoylacetylphenol, periplasmatic
   2-Sulfamoylacetylphenol [cytosol] -> 2-Sulfamoylacetylphenol [periplasm]

995. 2-Sulfamoylacetylphenol diffusion extracellular to periplasm
   2-Sulfamoylacetylphenol [extracellular space] <-> 2-Sulfamoylacetylphenol [periplasm]

996. beta-glucuronidase reaction product export simvastatin dihydroxy acid form, periplasmatic
   simvastatin dihydroxy acid form [cytosol] -> simvastatin dihydroxy acid form [periplasm]

997. simvastatin dihydroxy acid form diffusion extracellular to periplasm
   simvastatin dihydroxy acid form [extracellular space] <-> simvastatin dihydroxy acid form [periplasm]

998. SN38 glucuronide diffusion extracellular to periplasm
   SN38 glucuronide [extracellular space] <-> SN38 glucuronide [periplasm]

999. Glucuronate transport in via proton symport SN38 glucuronide, periplasmatic
   H+ [periplasm] + SN38 glucuronide [periplasm] -> H+ [cytosol] + SN38 glucuronide [cytosol]

1000. beta-glucuronidase reaction product export SN-38 (active metabolite of irinotecan), periplasmatic
   SN-38 [cytosol] -> SN-38 [periplasm]

1001. SN-38 diffusion extracellular to periplasm
   SN-38 [extracellular space] <-> SN-38 [periplasm]

1002. sulfate diffusion extracellular to periplasm
   sulfate [extracellular space] <-> sulfate [periplasm]

1003. sulfate transport in via proton symport, periplasmatic
   H+ [periplasm] + sulfate [periplasm] <-> H+ [cytosol] + sulfate [cytosol]

1004. sulfate transport via ABC system, periplasmatic, EC 3.6.3.25
   ATP [cytosol] + H2O [cytosol] + sulfate [periplasm] -> ADP [cytosol] + H+ [cytosol] + phosphate [cytosol] + sulfate [cytosol]

1005. Spermidine diffusion extracellular to periplasm
   Spermidine [extracellular space] <-> Spermidine [periplasm]

1006. spermidine transport via ABC system, periplasmatic, EC 3.6.3.31
   ATP [cytosol] + H2O [cytosol] + Spermidine [periplasm] -> ADP [cytosol] + H+ [cytosol] + phosphate [cytosol] + Spermidine [cytosol]

1007. Sulfinpyrazone Glucuronide diffusion extracellular to periplasm
   Sulfinpyrazone Glucuronide [extracellular space] <-> Sulfinpyrazone Glucuronide [periplasm]

1008. Glucuronate transport in via proton symport Sulfinpyrazone Glucuronide, periplasmatic
   H+ [periplasm] + Sulfinpyrazone Glucuronide [periplasm] -> H+ [cytosol] + Sulfinpyrazone Glucuronide [cytosol]

1009. Sulfinpyrazone Sulfone Glucuronide diffusion extracellular to periplasm
   Sulfinpyrazone Sulfone Glucuronide [extracellular space] <-> Sulfinpyrazone Sulfone Glucuronide [periplasm]

1010. Glucuronate transport in via proton symport Sulfinpyrazone Sulfone Glucuronide, periplasmatic
   H+ [periplasm] + Sulfinpyrazone Sulfone Glucuronide [periplasm] -> H+ [cytosol] + Sulfinpyrazone Sulfone Glucuronide [cytosol]

1011. beta-glucuronidase reaction product export Sulfinpyrazone Sulfone, periplasmatic
   Sulfinpyrazone Sulfone [cytosol] -> Sulfinpyrazone Sulfone [periplasm]

1012. Sulfinpyrazone Sulfone diffusion extracellular to periplasm
   Sulfinpyrazone Sulfone [extracellular space] <-> Sulfinpyrazone Sulfone [periplasm]

1013. beta-glucuronidase reaction product export Sulfinpyrazone, periplasmatic
   Sulfinpyrazone [cytosol] -> Sulfinpyrazone [periplasm]

1014. Sulfinpyrazone diffusion extracellular to periplasm
   Sulfinpyrazone [extracellular space] <-> Sulfinpyrazone [periplasm]

1015. Sitagliptin M3 (Ether Glucuronide Conjugate Of A Hydroxylated Derivative) diffusion extracellular to periplasm
   Sitagliptin M3 (Ether Glucuronide Conjugate Of A Hydroxylated Derivative) [extracellular space] <-> Sitagliptin M3 (Ether Glucuronide Conjugate Of A Hydroxylated Derivative) [periplasm]

1016. Glucuronate transport in via proton symport Sitagliptin M3 (Ether Glucuronide Conjugate Of A Hydroxylated Derivative), periplasm... <Preview truncated at 128 characters>
   H+ [periplasm] + Sitagliptin M3 (Ether Glucuronide Conjugate Of A Hydroxylated Derivative) [periplasm] -> H+ [cytosol] + Sitagliptin M3 (Ether Glucuronide Conjugate Of A Hydroxylated Derivative) [cytosol]

1017. Sitagliptin M4 (N-Carbomyl Glucuronide Conjugate) diffusion extracellular to periplasm
   Sitagliptin M4 (N-Carbomyl Glucuronide Conjugate) [extracellular space] <-> Sitagliptin M4 (N-Carbomyl Glucuronide Conjugate) [periplasm]

1018. Glucuronate transport in via proton symport Sitagliptin M4 (N-Carbomyl Glucuronide Conjugate), periplasmatic
   H+ [periplasm] + Sitagliptin M4 (N-Carbomyl Glucuronide Conjugate) [periplasm] -> H+ [cytosol] + Sitagliptin M4 (N-Carbomyl Glucuronide Conjugate) [cytosol]

1019. beta-glucuronidase reaction product export Sitagliptin, periplasmatic
   Sitagliptin [cytosol] -> Sitagliptin [periplasm]

1020. Sitagliptin diffusion extracellular to periplasm
   Sitagliptin [extracellular space] <-> Sitagliptin [periplasm]

1021. Stachyose diffusion extracellular to periplasm
   Stachyose [extracellular space] <-> Stachyose [periplasm]

1022. stachyose transport via ABC system (import), periplasmatic
   ATP [cytosol] + H2O [cytosol] + Stachyose [periplasm] -> ADP [cytosol] + H+ [cytosol] + phosphate [cytosol] + Stachyose [cytosol]

1023. Sucrose diffusion extracellular to periplasm
   Sucrose [extracellular space] <-> Sucrose [periplasm]

1024. sucrose transport via PEP:Pyr PTS, periplasmatic
   Phosphoenolpyruvate [cytosol] + Sucrose [periplasm] -> Pyruvate [cytosol] + Sucrose 6-phosphate [cytosol]

1025. sulfoacetate diffusion extracellular to periplasm
   sulfoacetate [extracellular space] <-> sulfoacetate [periplasm]

1026. sulfoacetate transport via ABC system, periplasmatic
   ATP [cytosol] + H2O [cytosol] + sulfoacetate [periplasm] -> ADP [cytosol] + H+ [cytosol] + phosphate [cytosol] + sulfoacetate [cytosol]

1027. S-4-Hydroxywarfarin Glucuronate diffusion extracellular to periplasm
   S-4-Hydroxywarfarin Glucuronate [extracellular space] <-> S-4-Hydroxywarfarin Glucuronate [periplasm]

1028. Glucuronate transport in via proton symport S-4-Hydroxywarfarin Glucuronate, periplasmatic
   S-4-Hydroxywarfarin Glucuronate [periplasm] + H+ [periplasm] -> S-4-Hydroxywarfarin Glucuronate [cytosol] + H+ [cytosol]

1029. beta-glucuronidase reaction product export S-4-Hydroxywarfarin, periplasmatic
   S-4-Hydroxywarfarin [cytosol] -> S-4-Hydroxywarfarin [periplasm]

1030. S-4-Hydroxywarfarin diffusion extracellular to periplasm
   S-4-Hydroxywarfarin [extracellular space] <-> S-4-Hydroxywarfarin [periplasm]

1031. S-6-Hydroxywarfarin Glucuronate diffusion extracellular to periplasm
   S-6-Hydroxywarfarin Glucuronate [extracellular space] <-> S-6-Hydroxywarfarin Glucuronate [periplasm]

1032. Glucuronate transport in via proton symport S-6-Hydroxywarfarin Glucuronate, periplasmatic
   S-6-Hydroxywarfarin Glucuronate [periplasm] + H+ [periplasm] -> S-6-Hydroxywarfarin Glucuronate [cytosol] + H+ [cytosol]

1033. beta-glucuronidase reaction product export S-6-Hydroxywarfarin, periplasmatic
   S-6-Hydroxywarfarin [cytosol] -> S-6-Hydroxywarfarin [periplasm]

1034. S-6-Hydroxywarfarin diffusion extracellular to periplasm
   S-6-Hydroxywarfarin [extracellular space] <-> S-6-Hydroxywarfarin [periplasm]

1035. D-Tagaturonate diffusion extracellular to periplasm
   D-Tagaturonate [extracellular space] <-> D-Tagaturonate [periplasm]

1036. D-Tagaturonate transport via ABC system, periplasmatic
   ATP [cytosol] + H2O [cytosol] + D-Tagaturonate [periplasm] -> ADP [cytosol] + H+ [cytosol] + phosphate [cytosol] + D-Tagaturonate [cytosol]

1037. N-(2-Methyl-3-Chlorophenyl)-Anthranilic Acid diffusion extracellular to periplasm
   N-(2-Methyl-3-Chlorophenyl)-Anthranilic Acid [extracellular space] <-> N-(2-Methyl-3-Chlorophenyl)-Anthranilic Acid [periplasm]

1038. Glucuronate transport in via proton symport N-(2-Methyl-3-Chlorophenyl)-Anthranilic Acid, periplasmatic
   H+ [periplasm] + N-(2-Methyl-3-Chlorophenyl)-Anthranilic Acid [periplasm] -> H+ [cytosol] + N-(2-Methyl-3-Chlorophenyl)-Anthranilic Acid [cytosol]

1039. Taurine diffusion extracellular to periplasm
   Taurine [extracellular space] <-> Taurine [periplasm]

1040. taurine transport via ABC system, periplasmatic, EC 3.6.3.36
   ATP [cytosol] + H2O [cytosol] + Taurine [periplasm] -> ADP [cytosol] + H+ [cytosol] + phosphate [cytosol] + Taurine [cytosol]

1041. Taurocholate diffusion extracellular to periplasm
   taurocholate [extracellular space] <-> taurocholate [periplasm]

1042. taurochenodeoxycholate diffusion extracellular to periplasm
   taurochenodeoxycholate [extracellular space] <-> taurochenodeoxycholate [periplasm]

1043. Taurodeoxycholic acid diffusion extracellular to periplasm
   Taurodeoxycholic acid [extracellular space] <-> Taurodeoxycholic acid [periplasm]

1044. Troglitazone Glucuronide diffusion extracellular to periplasm
   Troglitazone Glucuronide [extracellular space] <-> Troglitazone Glucuronide [periplasm]

1045. Glucuronate transport in via proton symport Troglitazone Glucuronide, periplasmatic
   H+ [periplasm] + Troglitazone Glucuronide [periplasm] -> H+ [cytosol] + Troglitazone Glucuronide [cytosol]

1046. beta-glucuronidase reaction product export Troglitazone, periplasmatic
   Troglitazone [cytosol] -> Troglitazone [periplasm]

1047. Troglitazone diffusion extracellular to periplasm
   Troglitazone [extracellular space] <-> Troglitazone [periplasm]

1048. Tetrahydrofolate secretion, periplasmatic
   5,6,7,8-Tetrahydrofolate [cytosol] -> 5,6,7,8-Tetrahydrofolate [periplasm]

1049. 5,6,7,8-Tetrahydrofolate diffusion extracellular to periplasm
   5,6,7,8-Tetrahydrofolate [extracellular space] <-> 5,6,7,8-Tetrahydrofolate [periplasm]

1050. Thiamin diffusion extracellular to periplasm
   Thiamin [extracellular space] <-> Thiamin [periplasm]

1051. thiamine transport via ABC system, periplasmatic
   ATP [cytosol] + H2O [cytosol] + Thiamin [periplasm] -> ADP [cytosol] + H+ [cytosol] + phosphate [cytosol] + Thiamin [cytosol]

1052. Thiamine export via diffusion, periplasmatic
   Thiamin [cytosol] -> Thiamin [periplasm]

1053. L-threonine diffusion extracellular to periplasm
   L-threonine [extracellular space] <-> L-threonine [periplasm]

1054. L-threonine reversible transport via proton symport, periplasmatic
   H+ [periplasm] + L-threonine [periplasm] <-> H+ [cytosol] + L-threonine [cytosol]

1055. beta-glucuronidase reaction product export thiomethyl-sulphoxide-conjugate-acetaminophen, periplasmatic
   thiomethyl-sulphoxide-conjugate-acetaminophen [cytosol] -> thiomethyl-sulphoxide-conjugate-acetaminophen [periplasm]

1056. thiomethyl-sulphoxide-conjugate-acetaminophen diffusion extracellular to periplasm
   thiomethyl-sulphoxide-conjugate-acetaminophen [extracellular space] <-> thiomethyl-sulphoxide-conjugate-acetaminophen [periplasm]

1057. Thymidine diffusion extracellular to periplasm
   Thymidine [extracellular space] <-> Thymidine [periplasm]

1058. Thymidine Transport in via Proton Symport Reversible, periplasmatic
   H+ [periplasm] + Thymidine [periplasm] <-> H+ [cytosol] + Thymidine [cytosol]

1059. Thymidine Transport in via Sodium Symport, periplasmatic
   Sodium [periplasm] + Thymidine [periplasm] -> Sodium [cytosol] + Thymidine [cytosol]

1060. beta-glucuronidase reaction product export Tolfenamic Acid 1A, periplasmatic
   Tolfenamic Acid 1A [cytosol] -> Tolfenamic Acid 1A [periplasm]

1061. Tolfenamic Acid 1A diffusion extracellular to periplasm
   Tolfenamic Acid 1A [extracellular space] <-> Tolfenamic Acid 1A [periplasm]

1062. beta-glucuronidase reaction product export Tolfenamic Acid 1B, periplasmatic
   Tolfenamic Acid 1B [cytosol] -> Tolfenamic Acid 1B [periplasm]

1063. Tolfenamic Acid 1B diffusion extracellular to periplasm
   Tolfenamic Acid 1B [extracellular space] <-> Tolfenamic Acid 1B [periplasm]

1064. beta-glucuronidase reaction product export Tolfenamic Acid 1X, periplasmatic
   Tolfenamic Acid 1X [cytosol] -> Tolfenamic Acid 1X [periplasm]

1065. Tolfenamic Acid 1X diffusion extracellular to periplasm
   Tolfenamic Acid 1X [extracellular space] <-> Tolfenamic Acid 1X [periplasm]

1066. beta-glucuronidase reaction product export Tolfenamic Acid 2A, periplasmatic
   Tolfenamic Acid 2A [cytosol] -> Tolfenamic Acid 2A [periplasm]

1067. Tolfenamic Acid 2A diffusion extracellular to periplasm
   Tolfenamic Acid 2A [extracellular space] <-> Tolfenamic Acid 2A [periplasm]

1068. beta-glucuronidase reaction product export Tolfenamic Acid 2, periplasmatic
   Tolfenamic Acid 2 [cytosol] -> Tolfenamic Acid 2 [periplasm]

1069. Tolfenamic Acid 2 diffusion extracellular to periplasm
   Tolfenamic Acid 2 [extracellular space] <-> Tolfenamic Acid 2 [periplasm]

1070. beta-glucuronidase reaction product export Tolfenamic Acid 3, periplasmatic
   Tolfenamic Acid 3 [cytosol] -> Tolfenamic Acid 3 [periplasm]

1071. Tolfenamic Acid 3 diffusion extracellular to periplasm
   Tolfenamic Acid 3 [extracellular space] <-> Tolfenamic Acid 3 [periplasm]

1072. beta-glucuronidase reaction product export Tolfenamic Acid 4, periplasmatic
   Tolfenamic Acid 4 [cytosol] -> Tolfenamic Acid 4 [periplasm]

1073. Tolfenamic Acid 4 diffusion extracellular to periplasm
   Tolfenamic Acid 4 [extracellular space] <-> Tolfenamic Acid 4 [periplasm]

1074. N-(2-Hydroxymethyl-3-Chlorophenyl)-Anthranilic Acid  diffusion extracellular to periplasm
   N-(2-Hydroxymethyl-3-Chlorophenyl)-Anthranilic Acid [extracellular space] <-> N-(2-Hydroxymethyl-3-Chlorophenyl)-Anthranilic Acid [periplasm]

1075. Glucuronate transport in via proton symport N-(2-Hydroxymethyl-3-Chlorophenyl)-Anthranilic Acid, periplasmatic
   H+ [periplasm] + N-(2-Hydroxymethyl-3-Chlorophenyl)-Anthranilic Acid [periplasm] -> H+ [cytosol] + N-(2-Hydroxymethyl-3-Chlorophenyl)-Anthranilic Acid [cytosol]

1076. N-(2-Hydroxymethyl-3-Chloro-4-Hydroxyphenyl)-Anthranilic Acid  diffusion extracellular to periplasm
   N-(2-Hydroxymethyl-3-Chloro-4-Hydroxyphenyl)-Anthranilic Acid [extracellular space] <-> N-(2-Hydroxymethyl-3-Chloro-4-Hydroxyphenyl)-Anthranilic Acid [periplasm]

1077. Glucuronate transport in via proton symport N-(2-Hydroxymethyl-3-Chloro-4-Hydroxyphenyl)-Anthranilic Acid, periplasmatic
   H+ [periplasm] + N-(2-Hydroxymethyl-3-Chloro-4-Hydroxyphenyl)-Anthranilic Acid [periplasm] -> H+ [cytosol] + N-(2-Hydroxymethyl-3-Chloro-4-Hydroxyphenyl)-Anthranilic Acid [cytosol]

1078. N-(2-Formyl-3-Chlorophenyl) Anthranilic Acid  diffusion extracellular to periplasm
   N-(2-Formyl-3-Chlorophenyl) Anthranilic Acid [extracellular space] <-> N-(2-Formyl-3-Chlorophenyl) Anthranilic Acid [periplasm]

1079. Glucuronate transport in via proton symport N-(2-Formyl-3-Chlorophenyl) Anthranilic Acid, periplasmatic
   H+ [periplasm] + N-(2-Formyl-3-Chlorophenyl) Anthranilic Acid [periplasm] -> H+ [cytosol] + N-(2-Formyl-3-Chlorophenyl) Anthranilic Acid [cytosol]

1080. Tolfenamic Acid M4A diffusion extracellular to periplasm
   Tolfenamic Acid M4A [extracellular space] <-> Tolfenamic Acid M4A [periplasm]

1081. Glucuronate transport in via proton symport Tolfenamic Acid M4A, periplasmatic
   H+ [periplasm] + Tolfenamic Acid M4A [periplasm] -> H+ [cytosol] + Tolfenamic Acid M4A [cytosol]

1082. N-(2-Methyl-3- Chloro-4-Hydroxyphenyl)-Anthranilic Acid  diffusion extracellular to periplasm
   N-(2-Methyl-3- Chloro-4-Hydroxyphenyl)-Anthranilic Acid [extracellular space] <-> N-(2-Methyl-3- Chloro-4-Hydroxyphenyl)-Anthranilic Acid [periplasm]

1083. Glucuronate transport in via proton symport N-(2-Methyl-3- Chloro-4-Hydroxyphenyl)-Anthranilic Acid, periplasmatic
   H+ [periplasm] + N-(2-Methyl-3- Chloro-4-Hydroxyphenyl)-Anthranilic Acid [periplasm] -> H+ [cytosol] + N-(2-Methyl-3- Chloro-4-Hydroxyphenyl)-Anthranilic Acid [cytosol]

1084. Tolfenamic Acid M5A diffusion extracellular to periplasm
   Tolfenamic Acid M5A [extracellular space] <-> Tolfenamic Acid M5A [periplasm]

1085. Glucuronate transport in via proton symport Tolfenamic Acid M5A, periplasmatic
   H+ [periplasm] + Tolfenamic Acid M5A [periplasm] -> H+ [cytosol] + Tolfenamic Acid M5A [cytosol]

1086. Tolfenamic Acid M5B diffusion extracellular to periplasm
   Tolfenamic Acid M5B [extracellular space] <-> Tolfenamic Acid M5B [periplasm]

1087. Glucuronate transport in via proton symport Tolfenamic Acid M5B, periplasmatic
   H+ [periplasm] + Tolfenamic Acid M5B [periplasm] -> H+ [cytosol] + Tolfenamic Acid M5B [cytosol]

1088. N-(2-Methyl-3-Chloro-5-Hydroxyphenyl)-Anthranilic Acid  diffusion extracellular to periplasm
   N-(2-Methyl-3-Chloro-5-Hydroxyphenyl)-Anthranilic Acid [extracellular space] <-> N-(2-Methyl-3-Chloro-5-Hydroxyphenyl)-Anthranilic Acid [periplasm]

1089. Glucuronate transport in via proton symport N-(2-Methyl-3-Chloro-5-Hydroxyphenyl)-Anthranilic Acid, periplasmatic
   H+ [periplasm] + N-(2-Methyl-3-Chloro-5-Hydroxyphenyl)-Anthranilic Acid [periplasm] -> H+ [cytosol] + N-(2-Methyl-3-Chloro-5-Hydroxyphenyl)-Anthranilic Acid [cytosol]

1090. beta-glucuronidase reaction product export N-(2-Methyl-3-Chloro-5-Hydroxyphenyl)-Anthranilic Acid, periplasmatic
   N-(2-Methyl-3-Chloro-5-Hydroxyphenyl)-Anthranilic Acid [cytosol] -> N-(2-Methyl-3-Chloro-5-Hydroxyphenyl)-Anthranilic Acid [periplasm]

1091. N-(2-Carboxy-3-Chlorophenyl)-Anthranilic Acid  diffusion extracellular to periplasm
   N-(2-Carboxy-3-Chlorophenyl)-Anthranilic Acid [extracellular space] <-> N-(2-Carboxy-3-Chlorophenyl)-Anthranilic Acid [periplasm]

1092. Glucuronate transport in via proton symport N-(2-Carboxy-3-Chlorophenyl)-Anthranilic Acid, periplasmatic
   H+ [periplasm] + N-(2-Carboxy-3-Chlorophenyl)-Anthranilic Acid [periplasm] -> H+ [cytosol] + N-(2-Carboxy-3-Chlorophenyl)-Anthranilic Acid [cytosol]

1093. N-(2-Methyl-3-Chloro-4-Metoxyphenyl)-Anthranilic Acid  diffusion extracellular to periplasm
   N-(2-Methyl-3-Chloro-4-Metoxyphenyl)-Anthranilic Acid [extracellular space] <-> N-(2-Methyl-3-Chloro-4-Metoxyphenyl)-Anthranilic Acid [periplasm]

1094. Glucuronate transport in via proton symport N-(2-Methyl-3-Chloro-4-Metoxyphenyl)-Anthranilic Acid, periplasmatic
   H+ [periplasm] + N-(2-Methyl-3-Chloro-4-Metoxyphenyl)-Anthranilic Acid [periplasm] -> H+ [cytosol] + N-(2-Methyl-3-Chloro-4-Metoxyphenyl)-Anthranilic Acid [cytosol]

1095. beta-glucuronidase reaction product export Tolfenamic Acid, periplasmatic
   Tolfenamic Acid [cytosol] -> Tolfenamic Acid [periplasm]

1096. Tolfenamic Acid diffusion extracellular to periplasm
   Tolfenamic Acid [extracellular space] <-> Tolfenamic Acid [periplasm]

1097. Telmisartan Glucuronide diffusion extracellular to periplasm
   Telmisartan Glucuronide [extracellular space] <-> Telmisartan Glucuronide [periplasm]

1098. Glucuronate transport in via proton symport Telmisartan Glucuronide, periplasmatic
   H+ [periplasm] + Telmisartan Glucuronide [periplasm] -> H+ [cytosol] + Telmisartan Glucuronide [cytosol]

1099. beta-glucuronidase reaction product export Telmisartan, periplasmatic
   Telmisartan [cytosol] -> Telmisartan [periplasm]

1100. Telmisartan diffusion extracellular to periplasm
   Telmisartan [extracellular space] <-> Telmisartan [periplasm]

1101. beta-glucuronidase reaction product export thiomethyl-conjugate-acetaminophen, periplasmatic
   thiomethyl-conjugate-acetaminophen [cytosol] -> thiomethyl-conjugate-acetaminophen [periplasm]

1102. thiomethyl-conjugate-acetaminophen diffusion extracellular to periplasm
   thiomethyl-conjugate-acetaminophen [extracellular space] <-> thiomethyl-conjugate-acetaminophen [periplasm]

1103. Trimethylamine N-oxide diffusion extracellular to periplasm
   Trimethylamine N-oxide [extracellular space] <-> Trimethylamine N-oxide [periplasm]

1104. trimethylamine diffusion extracellular to periplasm
   trimethylamine [extracellular space] <-> trimethylamine [periplasm]

1105. Tolcapone N-Acetyl Amino Glucuronide diffusion extracellular to periplasm
   Tolcapone N-Acetyl Amino Glucuronide [extracellular space] <-> Tolcapone N-Acetyl Amino Glucuronide [periplasm]

1106. Glucuronate transport in via proton symport Tolcapone N-Acetyl Amino Glucuronide, periplasmatic
   H+ [periplasm] + Tolcapone N-Acetyl Amino Glucuronide [periplasm] -> H+ [cytosol] + Tolcapone N-Acetyl Amino Glucuronide [cytosol]

1107. beta-glucuronidase reaction product export Tolcapone N-Acetyl Amino Metabolite, periplasmatic
   Tolcapone N-Acetyl Amino Metabolite [cytosol] -> Tolcapone N-Acetyl Amino Metabolite [periplasm]

1108. Tolcapone N-Acetyl Amino Metabolite diffusion extracellular to periplasm
   Tolcapone N-Acetyl Amino Metabolite [extracellular space] <-> Tolcapone N-Acetyl Amino Metabolite [periplasm]

1109. Tolcapone Amine Glucuronide diffusion extracellular to periplasm
   Tolcapone Amine Glucuronide [extracellular space] <-> Tolcapone Amine Glucuronide [periplasm]

1110. Glucuronate transport in via proton symport Tolcapone Amine Glucuronide, periplasmatic
   H+ [periplasm] + Tolcapone Amine Glucuronide [periplasm] -> H+ [cytosol] + Tolcapone Amine Glucuronide [cytosol]

1111. beta-glucuronidase reaction product export Tolcapone Amine Derivative, periplasmatic
   Tolcapone Amine Derivative [cytosol] -> Tolcapone Amine Derivative [periplasm]

1112. Tolcapone Amine Derivative diffusion extracellular to periplasm
   Tolcapone Amine Derivative [extracellular space] <-> Tolcapone Amine Derivative [periplasm]

1113. Tolcapone 3-Beta-D-Glucuronide diffusion extracellular to periplasm
   Tolcapone 3-Beta-D-Glucuronide [extracellular space] <-> Tolcapone 3-Beta-D-Glucuronide [periplasm]

1114. Glucuronate transport in via proton symport Tolcapone 3-Beta-D-Glucuronide, periplasmatic
   H+ [periplasm] + Tolcapone 3-Beta-D-Glucuronide [periplasm] -> H+ [cytosol] + Tolcapone 3-Beta-D-Glucuronide [cytosol]

1115. beta-glucuronidase reaction product export Tolcapone?Ñ?è, periplasmatic
   Tolcapone [cytosol] -> Tolcapone [periplasm]

1116. Tolcapone?Ñ?è diffusion extracellular to periplasm
   Tolcapone [extracellular space] <-> Tolcapone [periplasm]

1117. beta-glucuronidase reaction product export Tempol Hydroxylamine, periplasmatic
   Tempol Hydroxylamine [cytosol] -> Tempol Hydroxylamine [periplasm]

1118. Tempol Hydroxylamine diffusion extracellular to periplasm
   Tempol Hydroxylamine [extracellular space] <-> Tempol Hydroxylamine [periplasm]

1119. Tempol 1-O-Glucuronide And 4-O-Glucoside diffusion extracellular to periplasm
   Tempol 1-O-Glucuronide And 4-O-Glucoside [extracellular space] <-> Tempol 1-O-Glucuronide And 4-O-Glucoside [periplasm]

1120. Glucuronate transport in via proton symport Tempol 1-O-Glucuronide And 4-O-Glucoside, periplasmatic
   H+ [periplasm] + Tempol 1-O-Glucuronide And 4-O-Glucoside [periplasm] -> H+ [cytosol] + Tempol 1-O-Glucuronide And 4-O-Glucoside [cytosol]

1121. Tempol 4-O-Glucuronide diffusion extracellular to periplasm
   Tempol 4-O-Glucuronide [extracellular space] <-> Tempol 4-O-Glucuronide [periplasm]

1122. Glucuronate transport in via proton symport Tempol 4-O-Glucuronide, periplasmatic
   H+ [periplasm] + Tempol 4-O-Glucuronide [periplasm] -> H+ [cytosol] + Tempol 4-O-Glucuronide [cytosol]

1123. beta-glucuronidase reaction product export Tempol 4-O-Glucoside, periplasmatic
   Tempol 4-O-Glucoside [cytosol] -> Tempol 4-O-Glucoside [periplasm]

1124. Tempol 4-O-Glucoside diffusion extracellular to periplasm
   Tempol 4-O-Glucoside [extracellular space] <-> Tempol 4-O-Glucoside [periplasm]

1125. Trehalose diffusion extracellular to periplasm
   Trehalose [extracellular space] <-> Trehalose [periplasm]

1126. trehalose transport via PEP:Pyr PTS, periplasmatic, EC 2.7.1.69
   Phosphoenolpyruvate [cytosol] + Trehalose [periplasm] -> Pyruvate [cytosol] + alpha,alpha-Trehalose 6-phosphate [cytosol]

1127. L-tryptophan diffusion extracellular to periplasm
   L-tryptophan [extracellular space] <-> L-tryptophan [periplasm]

1128. L-tryptophan reversible transport via proton symport, periplasmatic
   H+ [periplasm] + L-tryptophan [periplasm] <-> H+ [cytosol] + L-tryptophan [cytosol]

1129. thiomethyl-sulphoxide-acetaminophen-glucuronide diffusion extracellular to periplasm
   thiomethyl-sulphoxide-acetaminophen-glucuronide [extracellular space] <-> thiomethyl-sulphoxide-acetaminophen-glucuronide [periplasm]

1130. Glucuronate transport in via proton symport thiomethyl-sulphoxide-acetaminophen-glucuronide, periplasmatic
   H+ [periplasm] + thiomethyl-sulphoxide-acetaminophen-glucuronide [periplasm] -> H+ [cytosol] + thiomethyl-sulphoxide-acetaminophen-glucuronide [cytosol]

1131. thiosulfate(2-) diffusion extracellular to periplasm
   thiosulfate(2-) [extracellular space] <-> thiosulfate(2-) [periplasm]

1132. thiosulfate transport via ABC system, periplasmatic, EC 3.6.3.25
   ATP [cytosol] + H2O [cytosol] + thiosulfate(2-) [periplasm] -> ADP [cytosol] + H+ [cytosol] + phosphate [cytosol] + thiosulfate(2-) [cytosol]

1133. tetradecanoate (n-C14:0) diffusion extracellular to periplasm
   tetradecanoate (n-C14:0) [extracellular space] <-> tetradecanoate (n-C14:0) [periplasm]

1134. Tetradecanoate transport via proton symport, periplasmatic
   H+ [periplasm] + tetradecanoate (n-C14:0) [periplasm] -> H+ [cytosol] + tetradecanoate (n-C14:0) [cytosol]

1135. L-tyrosine diffusion extracellular to periplasm
   L-tyrosine [extracellular space] <-> L-tyrosine [periplasm]

1136. L-tyrosine reversible transport via proton symport, periplasmatic
   H+ [periplasm] + L-tyrosine [periplasm] <-> H+ [cytosol] + L-tyrosine [cytosol]

1137. uracil diffusion extracellular to periplasm
   uracil [extracellular space] <-> uracil [periplasm]

1138. uracil transport in via proton symport, periplasmatic
   H+ [periplasm] + uracil [periplasm] -> H+ [cytosol] + uracil [cytosol]

1139. Uridine diffusion extracellular to periplasm
   Uridine [extracellular space] <-> Uridine [periplasm]

1140. Uridine Transport in via Proton Symport Reversible, periplasmatic
   H+ [periplasm] + Uridine [periplasm] <-> H+ [cytosol] + Uridine [cytosol]

1141. Uridine Transport in via Sodium Symport, periplasmatic
   Sodium [periplasm] + Uridine [periplasm] -> Sodium [cytosol] + Uridine [cytosol]

1142. L-valine diffusion extracellular to periplasm
   L-valine [extracellular space] <-> L-valine [periplasm]

1143. L-valine transport via ABC system, periplasmatic
   ATP [cytosol] + H2O [cytosol] + L-valine [periplasm] -> ADP [cytosol] + H+ [cytosol] + phosphate [cytosol] + L-valine [cytosol]

1144. L-valine reversible transport via proton symport, periplasmatic
   H+ [periplasm] + L-valine [periplasm] <-> H+ [cytosol] + L-valine [cytosol]

1145. Xanthine diffusion extracellular to periplasm
   Xanthine [extracellular space] <-> Xanthine [periplasm]

1146. xanthine transport in via proton symport, periplasmatic
   H+ [periplasm] + Xanthine [periplasm] -> H+ [cytosol] + Xanthine [cytosol]

1147. xanthosine diffusion extracellular to periplasm
   xanthosine [extracellular space] <-> xanthosine [periplasm]

1148. Xanthosine transport via proton symport (periplasm), periplasmatic
   H+ [periplasm] + xanthosine [periplasm] <-> H+ [cytosol] + xanthosine [cytosol]

1149. aldehydo-D-xylose diffusion extracellular to periplasm
   aldehydo-D-xylose [extracellular space] <-> aldehydo-D-xylose [periplasm]

1150. D-xylose transport via ABC system, periplasmatic
   ATP [cytosol] + H2O [cytosol] + aldehydo-D-xylose [periplasm] -> ADP [cytosol] + H+ [cytosol] + phosphate [cytosol] + aldehydo-D-xylose [cytosol]

1151. D-Xylose Reversible Transport, periplasmatic
   aldehydo-D-xylose [periplasm] <-> aldehydo-D-xylose [cytosol]

1152. Zinc diffusion extracellular to periplasm
   Zinc [extracellular space] <-> Zinc [periplasm]

1153. zinc transport via ABC system, periplasmatic, EC 3.6.3.5
   ATP [cytosol] + H2O [cytosol] + Zinc [periplasm] -> ADP [cytosol] + H+ [cytosol] + phosphate [cytosol] + Zinc [cytosol]